One subsystem of iFap484.V01.00 (beatrizgj/MDPbiomeGEM), a genome-scale metabolic model of an organism or community that the file does not name: 11 reactions and 13 genes.
The model file names no subsystems; reactions are grouped by the subsystem or pathway that their identifiers have in BiGG, VMH, KEGG or MetaCyc, so a group may be only a fragment of its pathway.

- 2-Oxoglutarate_C5H6O5 + L-Tyrosine_C9H11NO3 ⇌ L-Glutamate_C5H9NO4 + 3-(4-Hydroxyphenyl)pyruvate_C9H8O4 in the cytosol. tyrosine transaminase (EC 2.6.1.1, 2.6.1.5, 2.6.1.57), encoded by FAEPRAA2165_00671 and FAEPRAA2165_00486.
- chorismate_C10H10O6 → Prephenate_C10H10O6 in the cytosol. chorismate mutase (EC 5.4.99.5), encoded by FAEPRAA2165_00020 and FAEPRAA2165_02145.
- NAD+_C21H27N7O14P2 + Prephenate_C10H10O6 → NADH_C21H29N7O14P2 + CO2_CO2 + 3-(4-Hydroxyphenyl)pyruvate_C9H8O4 in the cytosol. prephenate dehydrogenase (EC 1.3.1.12), encoded by FAEPRAA2165_00013.
- Prephenate_C10H10O6 + H+ → CO2_CO2 + Phenylpyruvate_C9H8O3 + H2O_H2O in the cytosol. prephenate dehydratase (EC 4.2.1.51, 4.2.1.91), encoded by FAEPRAA2165_00020.
- D-Erythrose 4-phosphate_C4H9O7P + H2O_H2O + Phosphoenolpyruvate_C3H5O6P → 2-Dehydro-3-deoxy-D-arabino-heptonate 7-phosphate_C7H13O10P + Phosphate_H3O4P in the cytosol. 3-deoxy-D-arabino-heptulosonate 7-phosphate synthetase (EC 2.5.1.54), encoded by FAEPRAA2165_00015 and FAEPRAA2165_01352.
- 2-Dehydro-3-deoxy-D-arabino-heptonate 7-phosphate_C7H13O10P → 3-Dehydroquinate_C7H10O6 + Phosphate_H3O4P in the cytosol. 3-dehydroquinate synthase (EC 4.2.3.4), encoded by FAEPRAA2165_00019.
- 3-Dehydroquinate_C7H10O6 → 3-Dehydroshikimate_C7H8O5 + H2O_H2O in the cytosol. 3-dehydroquinate dehydratase, irreversible (EC 4.2.1.10), encoded by FAEPRAA2165_00016 and FAEPRAA2165_00700.
- NADPH_C21H30N7O17P3 + 3-Dehydroshikimate_C7H8O5 + H+ ⇌ NADP+_C21H28N7O17P3 + Shikimate_C7H10O5 in the cytosol. shikimate dehydrogenase (EC 1.1.1.25, 1.1.1.282), no gene assigned.
- ATP_C10H16N5O13P3 + Shikimate_C7H10O5 → Shikimate 5-phosphate_C7H11O8P + ADP_C10H15N5O10P2 + H+ in the cytosol. shikimate kinase (EC 2.7.1.71), encoded by FAEPRAA2165_00017.
- Shikimate 5-phosphate_C7H11O8P + Phosphoenolpyruvate_C3H5O6P ⇌ 5-O-(1-Carboxyvinyl)-3-phosphoshikimate_C10H13O10P + Phosphate_H3O4P in the cytosol. 3-phosphoshikimate 1-carboxyvinyltransferase (EC 2.5.1.19), encoded by FAEPRAA2165_00014.
- 5-O-(1-Carboxyvinyl)-3-phosphoshikimate_C10H13O10P → chorismate_C10H10O6 + Phosphate_H3O4P in the cytosol. chorismate synthase (EC 4.2.3.5), encoded by FAEPRAA2165_00018.

Genes: FAEPRAA2165_00020, FAEPRAA2165_02145, FAEPRAA2165_00018, FAEPRAA2165_00015, FAEPRAA2165_01352, FAEPRAA2165_00019, FAEPRAA2165_00016, FAEPRAA2165_00700, FAEPRAA2165_00013, FAEPRAA2165_00014, FAEPRAA2165_00671, FAEPRAA2165_00486, FAEPRAA2165_00017

Subsystem: Tyrosine, Tryptophan, and Phenylalanine Metabolism